iHQW-TK (6) (AlCenme1/SM-GSMM-H.walsbyi): NAD Metabolism
Organism: an organism or community that the file does not name
4 reactions and 3 genes.
The model file names no subsystems; reactions are grouped by the subsystem or pathway that their identifiers have in BiGG, VMH, KEGG or MetaCyc, so a group may be only a fragment of its pathway.

1. Nicotinate-mononucleotide adenylyltransferase, EC 6.3.5.1
   ATP + Deamino-NAD+ + L-Glutamine + H2O -> AMP + L-Glutamate + H+ + NAD+ + Diphosphate  (cytosol)
   Genes: WP_011570387.1 or WP_011571808.1
   Rhea 24384, 24385; KEGG R00257; MetaNetX MNXR97678

2. Nicotinamide ribonucleotide phosphohydrolase, EC 3.1.3.-, 3.1.3.5
   H2O + NMN -> Phosphate + N Ribosylnicotinamide  (cytosol)
   Genes: WP_048066895.1
   Rhea 30815, 30816; KEGG R02323; MetaNetX MNXR101970

3. Purine nucleoside phosphorylase, EC 2.4.2.-, 2.4.2.1
   Phosphate + N Ribosylnicotinamide <-> H+ + Nicotinamide + Alpha-D-Ribose 1-phosphate  (cytosol)
   KEGG R02294; MetaNetX MNXR103048

4. 5'-nucleotidase, EC 3.1.3.-, 3.1.3.5
   H2O + Nicotinate D-ribonucleotide -> Nicotinate D-ribonucleoside + Phosphate  (cytosol)
   Genes: WP_048066895.1
   Rhea 30935, 30936; KEGG R03346; MetaNetX MNXR102027

Genes: WP_011570387.1, WP_011571808.1, WP_048066895.1